Path2Models BMID000000140469: Benzoate degradation
Organism: Synechocystis sp. PCC 6803
6 reactions and 5 genes.
The model assigns no subsystems; reactions are grouped by the KEGG pathway of their KEGG reaction, so a group may be only a fragment of its pathway. Arrows are two-way because the pipeline did not curate directions.

1. Acetyl-CoA:acetyl-CoA C-acetyltransferase (MNXR341_i), EC 2.3.1.16, 2.3.1.9
   CoA + acetoacetyl-CoA(4-) <-> 2 acetyl-CoA(4-)  (intracellular)
   Genes: slr1993

2. acetaldehyde:NAD+ oxidoreductase (CoA-acetylating) (MNXR353_i), EC 1.2.1.10
   H(+) + NADH(2-) + acetyl-CoA(4-) <-> CoA + acetaldehyde + NAD(+)  (intracellular)
   Genes: MetaCyc_GJOT_2647_MONOMER

3. 2-Hydroxymuconate semialdehyde:NAD+ 6-oxidoreductase (MNXR55632_i), EC 1.2.1.-, 1.2.1.32, 1.2.1.85
   2-Hydroxymuconate semialdehyde + H2O + NAD(+) <-> H(+) + NADH(2-) + (3E)-2-oxohex-3-enedioate  (intracellular)
   Genes: MetaCyc_GJOT_1817_MONOMER

4. 4-Oxalocrotonate carboxy-lyase (MNXR59375_i), EC 4.1.1.77
   H(+) + (3E)-2-oxohex-3-enedioate <-> CO(2) + 2-Hydroxy-2,4-pentadienoate  (intracellular)

5. 2-hydroxymuconate-semialdehyde formylhydrolase (MNXR55634_i), EC 3.7.1.9
   2-Hydroxymuconate semialdehyde + H2O <-> H(+) + formate + 2-Hydroxy-2,4-pentadienoate  (intracellular)
   Genes: MetaCyc_GJOT_966_MONOMER

6. 2,3-dihydroxybenzoate carboxy-lyase (MNXR7048_i), EC 4.1.1.46
   H(+) + 2,3-dihydroxybenzoate <-> CO(2) + catechol  (intracellular)
   Genes: slr0619

Genes: slr1993, slr0619, MetaCyc_GJOT_1817_MONOMER, MetaCyc_GJOT_2647_MONOMER, MetaCyc_GJOT_966_MONOMER